Aminoacyl-tRNA biosynthesis in Rickettsia conorii (strain ATCC VR-613 / Malish 7)
Subsystem of Path2Models BMID000000140624, a genome-scale metabolic model of Rickettsia conorii (strain ATCC VR-613 / Malish 7). It holds 22 reactions and 24 genes.
The model assigns no subsystems; reactions are grouped by the KEGG pathway of their KEGG reaction, so a group may be only a fragment of its pathway. Arrows are two-way because the pipeline did not curate directions.

1. 10-Formyltetrahydrofolate:L-methionyl-tRNA N-formyltransferase, EC 2.1.2.9
   (6S)-5,6,7,8-tetrahydrofolate + N-formylmethionyl-tRNA(fMet) <=> 10-formyltetrahydrofolate(2-) + Met-tRNA(Met)  (intracellular)
   Genes: fmt

2. L-Methionine:tRNAMet ligase (AMP-forming), EC 6.1.1.10
   H(+) + diphosphate(3-) + AMP + Met-tRNA(Met) <=> ATP + L-methionine zwitterion + tRNA(Met)  (intracellular)
   Genes: metG

3. L-Cysteine:tRNA(Cys) ligase (AMP-forming), EC 6.1.1.16
   H(+) + ATP + L-cysteine zwitterion + tRNA(Cys) <=> diphosphate(3-) + AMP + L-cysteinyl-tRNA(Cys)  (intracellular)
   Genes: cysS

4. L-glutamate:tRNA(Glu) ligase (AMP-forming), EC 6.1.1.17, 6.1.1.24
   ATP + L-glutamate + tRNA(Glu) <=> diphosphate(3-) + AMP + L-glutamyl-tRNA(Glu)  (intracellular)
   Genes: gltX or gltX

5. Glu-tRNA(Gln):L-glutamine amido-ligase(ADP-forming), EC 6.3.5.7
   H2O + ATP + L-glutamine zwitterion + L-glutamyl-tRNA(Glu) <=> 2 H(+) + ADP + L-glutamate + Gln-tRNA(Gln) + phosphate  (intracellular)
   Genes: gatB or gatA or gatC

6. Asp-tRNA(Asn):L-glutamine amido-ligase (ADP-forming), EC 6.3.5.6
   H2O + ATP + L-glutamine zwitterion + L-aspartyl-tRNA(Asn) <=> 2 H(+) + ADP + L-glutamate + Asn-tRNA(Asn) + phosphate  (intracellular)
   Genes: gatB or gatA or gatC

7. L-Isoleucine:tRNA(Ile) ligase (AMP-forming), EC 6.1.1.5
   H(+) + diphosphate(3-) + AMP + L-isoleucyl-tRNA(Ile) <=> L-isoleucine zwitterion + ATP + tRNA(Ile)  (intracellular)
   Genes: ileS

8. L-Histidine:tRNA(His) ligase (AMP-forming), EC 6.1.1.21
   H(+) + diphosphate(3-) + AMP + L-histidyl-tRNA(His) <=> L-histidine zwitterion + ATP + tRNA(His)  (intracellular)
   Genes: hisS

9. L-Phenylalanine:tRNA(Ala) ligase (AMP-forming), EC 6.1.1.20
   H(+) + diphosphate(3-) + AMP + L-phenylalanyl-tRNA(Phe) <=> ATP + tRNA(Phe) + L-phenylalanine  (intracellular)
   Genes: pheS or pheT

10. L-Arginine:tRNA(Arg) ligase (AMP-forming), EC 6.1.1.19
   2 H(+) + diphosphate(3-) + AMP + Arg-tRNA(Arg) <=> ATP + L-argininium(1+) + tRNA(Arg)  (intracellular)
   Genes: argS

11. glycine:tRNA(Gly) ligase (AMP-forming), EC 6.1.1.14
   H(+) + diphosphate(3-) + AMP + glycyl-tRNA(Gly) <=> glycine + ATP + tRNA(Gly)  (intracellular)
   Genes: glyS or RC_RS06545

12. L-Aspartate:tRNA(Asp) ligase (AMP-forming), EC 6.1.1.12, 6.1.1.23
   ATP + L-aspartate(1-) + tRNA(Asp) <=> diphosphate(3-) + AMP + L-aspartyl-tRNA(Asn)  (intracellular)
   Genes: aspS

13. L-Serine:tRNA(Ser) ligase (AMP-forming), EC 6.1.1.11
   H(+) + diphosphate(3-) + AMP + L-seryl-tRNA(Ser) <=> ATP + L-serine + tRNA(Ser)  (intracellular)
   Genes: serS

14. L-serine:tRNASec ligase (AMP-forming), EC 6.1.1.11
   H(+) + ATP + L-serine + tRNA(Sec) <=> diphosphate(3-) + AMP + L-seryl-tRNA(Sec)  (intracellular)
   Genes: serS

15. L-Valine:tRNAVal ligase (AMP-forming), EC 6.1.1.9
   H(+) + diphosphate(3-) + AMP + L-valyl-tRNA(Val) <=> L-valine zwitterion + ATP + tRNA(Val)  (intracellular)
   Genes: RC_RS05260

16. L-Alanine:tRNA(Ala) ligase (AMP-forming), EC 6.1.1.7
   H(+) + diphosphate(3-) + AMP + Ala-tRNA(Ala) <=> ATP + L-alanine zwitterion + tRNA(Ala)  (intracellular)
   Genes: alaS

17. L-Lysine:tRNALys ligase (AMP-forming), EC 6.1.1.6
   H(+) + ATP + L-lysinium(1+) + MNXM95609 <=> diphosphate(3-) + AMP + L-lysyl-tRNA(Lys)  (intracellular)
   Genes: RC_RS02565

18. L-Leucine:tRNA(Leu) ligase (AMP-forming), EC 6.1.1.4
   H(+) + diphosphate(3-) + AMP + Leu-tRNA(Leu) <=> L-leucine zwitterion + ATP + tRNA(Leu)  (intracellular)
   Genes: leuS

19. L-Threonine:tRNA(Thr) ligase (AMP-forming), EC 6.1.1.3
   H(+) + diphosphate(3-) + AMP + L-threonyl-tRNA(Thr) <=> L-threonine zwitterion + ATP + tRNA(Thr)  (intracellular)
   Genes: thrS

20. L-Tryptophan -tRNA(Trp) ligase (AMP-forming), EC 6.1.1.2
   H(+) + diphosphate(3-) + AMP + L-tryptophyl-tRNA(Trp) <=> ATP + tRNA(Trp) + L-tryptophan zwitterion  (intracellular)
   Genes: trpS

21. L-Tyrosine:tRNA(Tyr) ligase (AMP-forming), EC 6.1.1.1
   H(+) + diphosphate(3-) + AMP + L-tyrosyl-tRNA(Tyr) <=> ATP + L-tyrosine zwitterion + tRNA(Tyr)  (intracellular)
   Genes: tyrS

22. L-proline:tRNA(Pro) ligase (AMP-forming), EC 6.1.1.15
   H(+) + diphosphate(3-) + AMP + L-prolyl-tRNA(Pro) <=> L-proline + ATP + tRNA(Pro)  (intracellular)
   Genes: proS